Transport in Shewanella baltica
Subsystem of Shewanella_baltica_S5_bc05__testmultiplegenomes_RAST_fbamodel_SEED_model (TheMEMOLab/SalmonMicrobialGenomeAtlas_SMGA), a genome-scale metabolic model of Shewanella baltica. It holds 121 reactions and 134 genes.
The model file names no subsystems; reactions are grouped by the subsystem or pathway that their identifiers have in BiGG, VMH, KEGG or MetaCyc, so a group may be only a fragment of its pathway.

- H+ [extracellular_0] + Fumarate [extracellular_0] ⇌ H+ [cytosol_0] + Fumarate [cytosol_0]. Transport of dicarboxylates extracellular (EC 2.A.56.-.-), encoded by Shewanella_baltica_S5_bc05__testmultiplegenomes.RAST.CDS.4346 or Shewanella_baltica_S5_bc05__testmultiplegenomes.RAST.CDS.2959 or Shewanella_baltica_S5_bc05__testmultiplegenomes.RAST.CDS.3926.
- 2 H+ [cytosol_0] + H2 [cytosol_0] + Ubiquinone-8 [cytosol_0] → 2 H+ [extracellular_0] + Ubiquinol-8 [cytosol_0]. hydrogenase (ubiquinone-8: 2 protons) (periplasm) (EC 1.18.99.1), encoded by Shewanella_baltica_S5_bc05__testmultiplegenomes.RAST.CDS.3132 or Shewanella_baltica_S5_bc05__testmultiplegenomes.RAST.CDS.942.
- NADH [cytosol_0] + NADP [cytosol_0] + 2 H+ [extracellular_0] → NAD [cytosol_0] + NADPH [cytosol_0] + 2 H+ [cytosol_0]. NAD(P) transhydrogenase (periplasm) (EC 1.6.1.1), encoded by (Shewanella_baltica_S5_bc05__testmultiplegenomes.RAST.CDS.3588 or Shewanella_baltica_S5_bc05__testmultiplegenomes.RAST.CDS.3589) or Shewanella_baltica_S5_bc05__testmultiplegenomes.RAST.CDS.3590 or (Shewanella_baltica_S5_bc05__testmultiplegenomes.RAST.CDS.3589 or Shewanella_baltica_S5_bc05__testmultiplegenomes.RAST.CDS.3588).
- NH3 [extracellular_0] ⇌ NH3 [cytosol_0]. Ammonia transport via diffusion, encoded by Shewanella_baltica_S5_bc05__testmultiplegenomes.RAST.CDS.766 or Shewanella_baltica_S5_bc05__testmultiplegenomes.RAST.CDS.657.
- H2O [cytosol_0] + ATP [cytosol_0] + Phosphate [extracellular_0] → ADP [cytosol_0] + 2 Phosphate [cytosol_0] + H+ [cytosol_0]. phosphate transporting ATPase (EC 3.6.3.27, 3.A.1.7.-, 7.3.2.1), encoded by Shewanella_baltica_S5_bc05__testmultiplegenomes.RAST.CDS.3148 or Shewanella_baltica_S5_bc05__testmultiplegenomes.RAST.CDS.1566 or Shewanella_baltica_S5_bc05__testmultiplegenomes.RAST.CDS.1568 or (Shewanella_baltica_S5_bc05__testmultiplegenomes.RAST.CDS.79 or Shewanella_baltica_S5_bc05__testmultiplegenomes.RAST.CDS.1863 or Shewanella_baltica_S5_bc05__testmultiplegenomes.RAST.CDS.3500) or Shewanella_baltica_S5_bc05__testmultiplegenomes.RAST.CDS.1567.
- Acetate [extracellular_0] + H+ [extracellular_0] ⇌ Acetate [cytosol_0] + H+ [cytosol_0]. acetate reversible transport via proton symport (EC 2.A.1.13.-), encoded by Shewanella_baltica_S5_bc05__testmultiplegenomes.RAST.CDS.3423.
- H+ [extracellular_0] + L-Lactate [extracellular_0] ⇌ H+ [cytosol_0] + L-Lactate [cytosol_0]. L-lactate reversible transport via proton symport, encoded by Shewanella_baltica_S5_bc05__testmultiplegenomes.RAST.CDS.3172.
- Phosphate [cytosol_0] + H+ [cytosol_0] → Phosphate [extracellular_0] + H+ [extracellular_0]. Inorganic phosphate transporter (EC 2.A.20.-.-), encoded by Shewanella_baltica_S5_bc05__testmultiplegenomes.RAST.CDS.900 or Shewanella_baltica_S5_bc05__testmultiplegenomes.RAST.CDS.3627.
- Formate [extracellular_0] + H+ [extracellular_0] ⇌ Formate [cytosol_0] + H+ [cytosol_0]. formate transport in via proton symport, encoded by Shewanella_baltica_S5_bc05__testmultiplegenomes.RAST.CDS.2762.
- Formate [cytosol_0] + 3 H+ [cytosol_0] + Ubiquinone-8 [cytosol_0] → CO2 [cytosol_0] + 2 H+ [extracellular_0] + Ubiquinol-8 [cytosol_0]. formate dehydrogenase (quinone-8: 2 protons) (EC 1.2.2.1), encoded by Shewanella_baltica_S5_bc05__testmultiplegenomes.RAST.CDS.2293 and Shewanella_baltica_S5_bc05__testmultiplegenomes.RAST.CDS.2294 and (Shewanella_baltica_S5_bc05__testmultiplegenomes.RAST.CDS.104 or Shewanella_baltica_S5_bc05__testmultiplegenomes.RAST.CDS.105) and Shewanella_baltica_S5_bc05__testmultiplegenomes.RAST.CDS.106 and (Shewanella_baltica_S5_bc05__testmultiplegenomes.RAST.CDS.2292 or Shewanella_baltica_S5_bc05__testmultiplegenomes.RAST.CDS.4430 or Shewanella_baltica_S5_bc05__testmultiplegenomes.RAST.CDS.4434 or Shewanella_baltica_S5_bc05__testmultiplegenomes.RAST.CDS.107).
- 2 H+ [cytosol_0] + Nitrate [cytosol_0] + Ubiquinol-8 [cytosol_0] → H2O [cytosol_0] + 2 H+ [extracellular_0] + Nitrite [cytosol_0] + Ubiquinone-8 [cytosol_0]. Nitrate reductase (Ubiquinol-8) (periplasm) (EC 1.7.99.4), encoded by Shewanella_baltica_S5_bc05__testmultiplegenomes.RAST.CDS.2019 and (Shewanella_baltica_S5_bc05__testmultiplegenomes.RAST.CDS.2018 or Shewanella_baltica_S5_bc05__testmultiplegenomes.RAST.CDS.3691).
- D-Glucose [extracellular_0] + Phosphoenolpyruvate [cytosol_0] → Pyruvate [cytosol_0] + D-glucose-6-phosphate [cytosol_0]. D glucose transport via PEP Pyr PTS, encoded by Shewanella_baltica_S5_bc05__testmultiplegenomes.RAST.CDS.2436 or Shewanella_baltica_S5_bc05__testmultiplegenomes.RAST.CDS.2437 or Shewanella_baltica_S5_bc05__testmultiplegenomes.RAST.CDS.1464 or Shewanella_baltica_S5_bc05__testmultiplegenomes.RAST.CDS.2692 or Shewanella_baltica_S5_bc05__testmultiplegenomes.RAST.CDS.2434 or Shewanella_baltica_S5_bc05__testmultiplegenomes.RAST.CDS.1464.
- Phosphoenolpyruvate [cytosol_0] + Salicin [extracellular_0] ⇌ Pyruvate [cytosol_0] + Salicin-6P [cytosol_0]. salicin transport via PEP:Pyr PTS, encoded by Shewanella_baltica_S5_bc05__testmultiplegenomes.RAST.CDS.2436.
- Phosphoenolpyruvate [cytosol_0] + GLUM [extracellular_0] ⇌ Pyruvate [cytosol_0] + D-Glucosamine phosphate [cytosol_0]. D-glucosamine transport via PEP:Pyr PTS, encoded by Shewanella_baltica_S5_bc05__testmultiplegenomes.RAST.CDS.2436.
- Phosphoenolpyruvate [cytosol_0] + D-Fructose [extracellular_0] ⇌ Pyruvate [cytosol_0] + D-fructose-1-phosphate [cytosol_0]. D-fructose transport via PEP:Pyr PTS, encoded by Shewanella_baltica_S5_bc05__testmultiplegenomes.RAST.CDS.2436.
- Phosphoenolpyruvate [cytosol_0] + D-Mannitol [extracellular_0] ⇌ Pyruvate [cytosol_0] + D-mannitol-1-phosphate [cytosol_0]. mannitol transport via PEP:Pyr PTS, encoded by Shewanella_baltica_S5_bc05__testmultiplegenomes.RAST.CDS.2436.
- Phosphoenolpyruvate [cytosol_0] + Maltose [extracellular_0] ⇌ Pyruvate [cytosol_0] + maltose-6-phosphate [cytosol_0]. maltose transport via PEP:Pyr PTS, encoded by Shewanella_baltica_S5_bc05__testmultiplegenomes.RAST.CDS.2436.
- Phosphoenolpyruvate [cytosol_0] + Sucrose [extracellular_0] ⇌ Pyruvate [cytosol_0] + 6-Phosphosucrose [cytosol_0]. sucrose transport via PEP:Pyr PTS, encoded by Shewanella_baltica_S5_bc05__testmultiplegenomes.RAST.CDS.2436.
- Phosphoenolpyruvate [cytosol_0] + Dulcose [extracellular_0] ⇌ Pyruvate [cytosol_0] + Galactitol 1-phosphate [cytosol_0]. Galactitol transport via PEP:Pyr PTS, encoded by Shewanella_baltica_S5_bc05__testmultiplegenomes.RAST.CDS.2436.
- Phosphoenolpyruvate [cytosol_0] + N-Acetyl-D-glucosamine [extracellular_0] ⇌ Pyruvate [cytosol_0] + N-Acetyl-D-glucosamine 6-phosphate [cytosol_0]. N-Acetyl-D-glucosamine transport via PEP:Pyr PTS, encoded by Shewanella_baltica_S5_bc05__testmultiplegenomes.RAST.CDS.2436.
- Phosphoenolpyruvate [cytosol_0] + Ursin [extracellular_0] ⇌ Pyruvate [cytosol_0] + Arbutin-6P [cytosol_0]. arbutin transport via PEP:Pyr PTS, encoded by Shewanella_baltica_S5_bc05__testmultiplegenomes.RAST.CDS.2436.
- Phosphoenolpyruvate [cytosol_0] + Sorbitol [extracellular_0] ⇌ Pyruvate [cytosol_0] + Sorbitol 6-phosphate [cytosol_0]. D-sorbitol transport via PEP:Pyr PTS (periplasm), encoded by Shewanella_baltica_S5_bc05__testmultiplegenomes.RAST.CDS.2436.
- Phosphoenolpyruvate [cytosol_0] + D-Mannose [extracellular_0] ⇌ Pyruvate [cytosol_0] + D-mannose-6-phosphate [cytosol_0]. D-mannose transport via PEP:Pyr PTS, encoded by Shewanella_baltica_S5_bc05__testmultiplegenomes.RAST.CDS.2436.
- Phosphoenolpyruvate [cytosol_0] + TRHL [extracellular_0] ⇌ Pyruvate [cytosol_0] + Trehalose 6-phosphate [cytosol_0]. trehalose transport via PEP:Pyr PTS, encoded by Shewanella_baltica_S5_bc05__testmultiplegenomes.RAST.CDS.2436.
- Sulfate [extracellular_0] + H+ [extracellular_0] ⇌ Sulfate [cytosol_0] + H+ [cytosol_0]. sulfate transport in via proton symport (EC 2.A.53.-.-), encoded by Shewanella_baltica_S5_bc05__testmultiplegenomes.RAST.CDS.1729.
- O2 [extracellular_0] → O2 [cytosol_0]. O2 transport via diffusion, encoded by unknown gene.
- 3 H+ [extracellular_0] + Nitrate [cytosol_0] + Cytochrome-C-red [cytosol_0] → H2O [cytosol_0] + Nitrite [cytosol_0] + Cytochrome-C-ox [cytosol_0]. Nitrate reductase cytochrome-c type (2 protons translocated), encoded by Shewanella_baltica_S5_bc05__testmultiplegenomes.RAST.CDS.2019 or (Shewanella_baltica_S5_bc05__testmultiplegenomes.RAST.CDS.3691 or Shewanella_baltica_S5_bc05__testmultiplegenomes.RAST.CDS.2018) or (Shewanella_baltica_S5_bc05__testmultiplegenomes.RAST.CDS.3690 or Shewanella_baltica_S5_bc05__testmultiplegenomes.RAST.CDS.2017).
- CO2 [extracellular_0] ⇌ CO2 [cytosol_0]. CO2 transporter via diffusion, encoded by unknown gene.
- Methane [extracellular_0] ⇌ Methane [cytosol_0]. Methane Transport, encoded by unknown gene.
- 2 H+ [cytosol_0] + Na+ [extracellular_0] ⇌ 2 H+ [extracellular_0] + Na+ [cytosol_0]. Proton sodium antiport, encoded by Shewanella_baltica_S5_bc05__testmultiplegenomes.RAST.CDS.4649 or Shewanella_baltica_S5_bc05__testmultiplegenomes.RAST.CDS.2654 or Shewanella_baltica_S5_bc05__testmultiplegenomes.RAST.CDS.2804 or Shewanella_baltica_S5_bc05__testmultiplegenomes.RAST.CDS.2406 or (Shewanella_baltica_S5_bc05__testmultiplegenomes.RAST.CDS.1256 or Shewanella_baltica_S5_bc05__testmultiplegenomes.RAST.CDS.312 or Shewanella_baltica_S5_bc05__testmultiplegenomes.RAST.CDS.2156) or (Shewanella_baltica_S5_bc05__testmultiplegenomes.RAST.CDS.2156 or Shewanella_baltica_S5_bc05__testmultiplegenomes.RAST.CDS.312 or Shewanella_baltica_S5_bc05__testmultiplegenomes.RAST.CDS.1256) or Shewanella_baltica_S5_bc05__testmultiplegenomes.RAST.CDS.4691 or Shewanella_baltica_S5_bc05__testmultiplegenomes.RAST.CDS.1226 or Shewanella_baltica_S5_bc05__testmultiplegenomes.RAST.CDS.238 or Shewanella_baltica_S5_bc05__testmultiplegenomes.RAST.CDS.240 or Shewanella_baltica_S5_bc05__testmultiplegenomes.RAST.CDS.237 or Shewanella_baltica_S5_bc05__testmultiplegenomes.RAST.CDS.239 or Shewanella_baltica_S5_bc05__testmultiplegenomes.RAST.CDS.4215 or Shewanella_baltica_S5_bc05__testmultiplegenomes.RAST.CDS.2071.
- H2 [cytosol_0] ⇌ H2 [extracellular_0]. hydrogen transport via diffusion (extracellular to periplasm), encoded by unknown gene.
- H2O [extracellular_0] ⇌ H2O [cytosol_0]. H2Ot5, encoded by Shewanella_baltica_S5_bc05__testmultiplegenomes.RAST.CDS.3272.
- Succinate [extracellular_0] + H+ [extracellular_0] ⇌ Succinate [cytosol_0] + H+ [cytosol_0]. Transport of succinate extracellular (EC 2.A.56.-.-), encoded by Shewanella_baltica_S5_bc05__testmultiplegenomes.RAST.CDS.3423 or Shewanella_baltica_S5_bc05__testmultiplegenomes.RAST.CDS.4346 or Shewanella_baltica_S5_bc05__testmultiplegenomes.RAST.CDS.2959 or Shewanella_baltica_S5_bc05__testmultiplegenomes.RAST.CDS.3926.
- H2O [cytosol_0] + ATP [cytosol_0] + Pb [cytosol_0] → ADP [cytosol_0] + Phosphate [cytosol_0] + H+ [cytosol_0] + Pb [extracellular_0]. Lead (Pb+2) ABC transporter, encoded by Shewanella_baltica_S5_bc05__testmultiplegenomes.RAST.CDS.3991 or Shewanella_baltica_S5_bc05__testmultiplegenomes.RAST.CDS.1527 or Shewanella_baltica_S5_bc05__testmultiplegenomes.RAST.CDS.4029.
- PPi [cytosol_0] + H+ [cytosol_0] → PPi [extracellular_0] + H+ [extracellular_0]. phosphate ABC transporter permease protein, encoded by Shewanella_baltica_S5_bc05__testmultiplegenomes.RAST.CDS.900 or Shewanella_baltica_S5_bc05__testmultiplegenomes.RAST.CDS.3627.
- H+ [extracellular_0] + Putrescine [extracellular_0] → H+ [cytosol_0] + Putrescine [cytosol_0]. Transport of putrescine extracellular, encoded by Shewanella_baltica_S5_bc05__testmultiplegenomes.RAST.CDS.291.
- Ornithine [cytosol_0] + Putrescine [extracellular_0] ⇌ Ornithine [extracellular_0] + Putrescine [cytosol_0]. putrescine/ornithine antiporter (periplasm), encoded by Shewanella_baltica_S5_bc05__testmultiplegenomes.RAST.CDS.291.
- L-Arginine [extracellular_0] + Ornithine [cytosol_0] ⇌ L-Arginine [cytosol_0] + Ornithine [extracellular_0]. arginine/ornithine antiporter (periplasm), encoded by Shewanella_baltica_S5_bc05__testmultiplegenomes.RAST.CDS.1285.
- L-Arginine [extracellular_0] + H+ [extracellular_0] ⇌ L-Arginine [cytosol_0] + H+ [cytosol_0]. ARGt2, encoded by unknown gene.
- H2O [cytosol_0] + ATP [cytosol_0] + Cd2+ [cytosol_0] → ADP [cytosol_0] + Phosphate [cytosol_0] + H+ [cytosol_0] + Cd2+ [extracellular_0]. Cadmium translocating P type ATPase (EC 3.6.3.3, 3.6.3.46, 3.A.3.-.-), encoded by Shewanella_baltica_S5_bc05__testmultiplegenomes.RAST.CDS.4029 or Shewanella_baltica_S5_bc05__testmultiplegenomes.RAST.CDS.3991 or Shewanella_baltica_S5_bc05__testmultiplegenomes.RAST.CDS.1527.
- H+ [extracellular_0] + K+ [extracellular_0] + Cd2+ [cytosol_0] ⇌ H+ [cytosol_0] + K+ [cytosol_0] + Cd2+ [extracellular_0]. cadminum transport out via antiport, encoded by Shewanella_baltica_S5_bc05__testmultiplegenomes.RAST.CDS.3981.
- H2O [cytosol_0] + ATP [cytosol_0] + Cbl [extracellular_0] → ADP [cytosol_0] + Phosphate [cytosol_0] + H+ [cytosol_0] + Cbl [cytosol_0]. Cob(1)alamin transport via ABC system (periplasm) (EC 3.6.3.33), encoded by Shewanella_baltica_S5_bc05__testmultiplegenomes.RAST.CDS.3516.
- H+ [extracellular_0] + Inosine [extracellular_0] ⇌ H+ [cytosol_0] + Inosine [cytosol_0]. INSt2r, encoded by Shewanella_baltica_S5_bc05__testmultiplegenomes.RAST.CDS.2845.
- Succinate [extracellular_0] + 3 H+ [extracellular_0] → Succinate [cytosol_0] + 3 H+ [cytosol_0]. Succintate transport via proton symport (3 H), encoded by Shewanella_baltica_S5_bc05__testmultiplegenomes.RAST.CDS.4346 or Shewanella_baltica_S5_bc05__testmultiplegenomes.RAST.CDS.3926.
- H+ [extracellular_0] + Cytidine [extracellular_0] ⇌ H+ [cytosol_0] + Cytidine [cytosol_0]. Transport of cytidine extracellular, encoded by Shewanella_baltica_S5_bc05__testmultiplegenomes.RAST.CDS.2845.
- Ca2+ [cytosol_0] + H+ [extracellular_0] ⇌ Ca2+ [extracellular_0] + H+ [cytosol_0]. calcium transport in/out via proton antiporter (EC 2.A.19.-.-), encoded by (Shewanella_baltica_S5_bc05__testmultiplegenomes.RAST.CDS.843 or Shewanella_baltica_S5_bc05__testmultiplegenomes.RAST.CDS.4286) or Shewanella_baltica_S5_bc05__testmultiplegenomes.RAST.CDS.3541.
- H+ [extracellular_0] + Thymidine [extracellular_0] ⇌ H+ [cytosol_0] + Thymidine [cytosol_0]. Transport of thymidine extracellular, encoded by Shewanella_baltica_S5_bc05__testmultiplegenomes.RAST.CDS.2845.
- H+ [extracellular_0] + K+ [extracellular_0] ⇌ H+ [cytosol_0] + K+ [cytosol_0]. potassium irreversible transport via proton symporter (EC 2.A.37.-.-), encoded by Shewanella_baltica_S5_bc05__testmultiplegenomes.RAST.CDS.27 or (Shewanella_baltica_S5_bc05__testmultiplegenomes.RAST.CDS.22 or Shewanella_baltica_S5_bc05__testmultiplegenomes.RAST.CDS.26).
- H+ [extracellular_0] + Deoxyadenosine [extracellular_0] ⇌ H+ [cytosol_0] + Deoxyadenosine [cytosol_0]. Transport of deoxyadenosine extracellular, encoded by Shewanella_baltica_S5_bc05__testmultiplegenomes.RAST.CDS.2845.
- H+ [extracellular_0] + Uridine [extracellular_0] ⇌ H+ [cytosol_0] + Uridine [cytosol_0]. Uridine permease, encoded by Shewanella_baltica_S5_bc05__testmultiplegenomes.RAST.CDS.2845.
- H+ [extracellular_0] + Palmitate [extracellular_0] ⇌ H+ [cytosol_0] + Palmitate [cytosol_0]. Hexadecanoate transport via proton symport, encoded by Shewanella_baltica_S5_bc05__testmultiplegenomes.RAST.CDS.2866 or Shewanella_baltica_S5_bc05__testmultiplegenomes.RAST.CDS.4223.
- H+ [extracellular_0] + Deoxycytidine [extracellular_0] ⇌ H+ [cytosol_0] + Deoxycytidine [cytosol_0]. Transport of deoxycytidine extracellular, encoded by Shewanella_baltica_S5_bc05__testmultiplegenomes.RAST.CDS.1087 or Shewanella_baltica_S5_bc05__testmultiplegenomes.RAST.CDS.3537.
- L-Serine [extracellular_0] + H+ [extracellular_0] ⇌ L-Serine [cytosol_0] + H+ [cytosol_0]. SERt2 (EC 2.A.42.-.-), encoded by Shewanella_baltica_S5_bc05__testmultiplegenomes.RAST.CDS.829.
- L-Aspartate [extracellular_0] + H+ [extracellular_0] ⇌ L-Aspartate [cytosol_0] + H+ [cytosol_0]. Aspartate-H+ symport, encoded by Shewanella_baltica_S5_bc05__testmultiplegenomes.RAST.CDS.2591 or Shewanella_baltica_S5_bc05__testmultiplegenomes.RAST.CDS.151 or Shewanella_baltica_S5_bc05__testmultiplegenomes.RAST.CDS.2592.
- L-Aspartate [extracellular_0] + 3 H+ [extracellular_0] → L-Aspartate [cytosol_0] + 3 H+ [cytosol_0]. L-asparate transport via proton symport (3 H), encoded by Shewanella_baltica_S5_bc05__testmultiplegenomes.RAST.CDS.4346 or Shewanella_baltica_S5_bc05__testmultiplegenomes.RAST.CDS.3926.
- L-Alanine [extracellular_0] + H+ [extracellular_0] → L-Alanine [cytosol_0] + H+ [cytosol_0]. L-alanine transport in via proton symport, encoded by Shewanella_baltica_S5_bc05__testmultiplegenomes.RAST.CDS.3380.
- H2O [cytosol_0] + ATP [cytosol_0] + Putrescine [extracellular_0] → ADP [cytosol_0] + Phosphate [cytosol_0] + H+ [cytosol_0] + Putrescine [cytosol_0]. putrescine transport via ABC system (EC 3.6.3.31), encoded by (Shewanella_baltica_S5_bc05__testmultiplegenomes.RAST.CDS.3322 and Shewanella_baltica_S5_bc05__testmultiplegenomes.RAST.CDS.3320 and Shewanella_baltica_S5_bc05__testmultiplegenomes.RAST.CDS.3321) or Shewanella_baltica_S5_bc05__testmultiplegenomes.RAST.CDS.3323.
- H2O [cytosol_0] + ATP [cytosol_0] + Heme [extracellular_0] → ADP [cytosol_0] + Phosphate [cytosol_0] + Heme [cytosol_0] + H+ [cytosol_0]. Heme transport via ABC system, encoded by Shewanella_baltica_S5_bc05__testmultiplegenomes.RAST.CDS.239 or Shewanella_baltica_S5_bc05__testmultiplegenomes.RAST.CDS.238 or Shewanella_baltica_S5_bc05__testmultiplegenomes.RAST.CDS.240 or Shewanella_baltica_S5_bc05__testmultiplegenomes.RAST.CDS.237.
- H+ [extracellular_0] + D-Alanine [extracellular_0] ⇌ H+ [cytosol_0] + D-Alanine [cytosol_0]. D alanine transport via proton symport (EC 2.A.3.1.-), encoded by Shewanella_baltica_S5_bc05__testmultiplegenomes.RAST.CDS.3380.
- Fe2+ [cytosol_0] ⇌ Fe2+ [extracellular_0]. iron (II) transport via diffusion (extracellular to periplasm), encoded by Shewanella_baltica_S5_bc05__testmultiplegenomes.RAST.CDS.1624.
- H+ [extracellular_0] + Acetoacetate [extracellular_0] ⇌ H+ [cytosol_0] + Acetoacetate [cytosol_0]. acetoacetate transport via proton symport, encoded by Shewanella_baltica_S5_bc05__testmultiplegenomes.RAST.CDS.1295.
- H+ [extracellular_0] + Butyrate [extracellular_0] ⇌ H+ [cytosol_0] + Butyrate [cytosol_0]. Butyrate transport via proton symport reversible, encoded by Shewanella_baltica_S5_bc05__testmultiplegenomes.RAST.CDS.1295.
- H2O [cytosol_0] + ATP [cytosol_0] + BET [extracellular_0] → ADP [cytosol_0] + Phosphate [cytosol_0] + H+ [cytosol_0] + BET [cytosol_0]. Glycine betaine transport via ABC system (EC 3.A.1.12.-), encoded by Shewanella_baltica_S5_bc05__testmultiplegenomes.RAST.CDS.2085 or Shewanella_baltica_S5_bc05__testmultiplegenomes.RAST.CDS.2088 or (Shewanella_baltica_S5_bc05__testmultiplegenomes.RAST.CDS.2087 or Shewanella_baltica_S5_bc05__testmultiplegenomes.RAST.CDS.2086).
- L-Alanine [extracellular_0] + Na+ [extracellular_0] → L-Alanine [cytosol_0] + Na+ [cytosol_0]. Alanine Sodium symporter, encoded by Shewanella_baltica_S5_bc05__testmultiplegenomes.RAST.CDS.3380.
- L-Tryptophan [extracellular_0] + H+ [extracellular_0] ⇌ L-Tryptophan [cytosol_0] + H+ [cytosol_0]. L-tryptophan transport in via proton symport (EC 2.A.3.1.-), encoded by Shewanella_baltica_S5_bc05__testmultiplegenomes.RAST.CDS.4505.
- H2O [cytosol_0] + ATP [cytosol_0] + Sulfate [extracellular_0] → ADP [cytosol_0] + Phosphate [cytosol_0] + Sulfate [cytosol_0] + H+ [cytosol_0]. sulfate transporting ATPase (EC 3.6.3.25), encoded by (Shewanella_baltica_S5_bc05__testmultiplegenomes.RAST.CDS.3433 and Shewanella_baltica_S5_bc05__testmultiplegenomes.RAST.CDS.3432 and Shewanella_baltica_S5_bc05__testmultiplegenomes.RAST.CDS.3434 and Shewanella_baltica_S5_bc05__testmultiplegenomes.RAST.CDS.3435) or Shewanella_baltica_S5_bc05__testmultiplegenomes.RAST.CDS.2751.
- H2O [cytosol_0] + ATP [cytosol_0] + fe3 [extracellular_0] → ADP [cytosol_0] + Phosphate [cytosol_0] + H+ [cytosol_0] + fe3 [cytosol_0]. ATP phosphohydrolase ferric ion transporting (EC 3.6.3.30, 7.2.2.e), encoded by unknown gene.
- H+ [extracellular_0] + Myristic acid [extracellular_0] ⇌ H+ [cytosol_0] + Myristic acid [cytosol_0]. Tetradecanoate transport via proton symport, encoded by Shewanella_baltica_S5_bc05__testmultiplegenomes.RAST.CDS.2866 or Shewanella_baltica_S5_bc05__testmultiplegenomes.RAST.CDS.4223.
- H2O [cytosol_0] + ATP [cytosol_0] + Phosphonate [extracellular_0] → ADP [cytosol_0] + Phosphate [cytosol_0] + H+ [cytosol_0] + Phosphonate [cytosol_0]. phosphonate transporting ATPase (EC 3.6.3.28, 7.3.2.2), encoded by Shewanella_baltica_S5_bc05__testmultiplegenomes.RAST.CDS.3996 or Shewanella_baltica_S5_bc05__testmultiplegenomes.RAST.CDS.3997 or Shewanella_baltica_S5_bc05__testmultiplegenomes.RAST.CDS.3998.
- Co2+ [cytosol_0] ⇌ Co2+ [extracellular_0]. cobalt (Co+2) transport via diffusion (extracellular to periplasm), encoded by Shewanella_baltica_S5_bc05__testmultiplegenomes.RAST.CDS.2598 or Shewanella_baltica_S5_bc05__testmultiplegenomes.RAST.CDS.648.
- H+ [extracellular_0] + Guanosine [extracellular_0] ⇌ H+ [cytosol_0] + Guanosine [cytosol_0]. Guanosine ion-coupled transport, encoded by Shewanella_baltica_S5_bc05__testmultiplegenomes.RAST.CDS.2845.
- H2O [cytosol_0] + ATP [cytosol_0] + Hg2+ [cytosol_0] → ADP [cytosol_0] + Phosphate [cytosol_0] + H+ [cytosol_0] + Hg2+ [extracellular_0]. Mercury (Hg+2) ABC transporter (periplasm), encoded by Shewanella_baltica_S5_bc05__testmultiplegenomes.RAST.CDS.4029 or Shewanella_baltica_S5_bc05__testmultiplegenomes.RAST.CDS.3991 or Shewanella_baltica_S5_bc05__testmultiplegenomes.RAST.CDS.1527.
- H2O [cytosol_0] + ATP [cytosol_0] + D-Ribose [extracellular_0] → ADP [cytosol_0] + Phosphate [cytosol_0] + H+ [cytosol_0] + D-Ribose [cytosol_0]. monosaccharide transporting ATPase (EC 3.6.3.17), encoded by (Shewanella_baltica_S5_bc05__testmultiplegenomes.RAST.CDS.351 or Shewanella_baltica_S5_bc05__testmultiplegenomes.RAST.CDS.352) or Shewanella_baltica_S5_bc05__testmultiplegenomes.RAST.CDS.353 or Shewanella_baltica_S5_bc05__testmultiplegenomes.RAST.CDS.349 or Shewanella_baltica_S5_bc05__testmultiplegenomes.RAST.CDS.350.
- H+ [extracellular_0] + HYXN [extracellular_0] ⇌ H+ [cytosol_0] + HYXN [cytosol_0]. Hypoxanthine ion-coupled transport, encoded by Shewanella_baltica_S5_bc05__testmultiplegenomes.RAST.CDS.1107.
- 0.5 O2 [cytosol_0] + 6 H+ [cytosol_0] + 2 Cytochrome c2+ [cytosol_0] → H2O [cytosol_0] + 4 H+ [extracellular_0] + 2 Cytochrome c3+ [cytosol_0]. cytochrome-c oxidase (H+/e- = 2) (EC 1.9.3.1), encoded by Shewanella_baltica_S5_bc05__testmultiplegenomes.RAST.CDS.4513 and Shewanella_baltica_S5_bc05__testmultiplegenomes.RAST.CDS.4510 and Shewanella_baltica_S5_bc05__testmultiplegenomes.RAST.CDS.4511.
- H2O [cytosol_0] + ATP [cytosol_0] + H2S2O3 [extracellular_0] → ADP [cytosol_0] + Phosphate [cytosol_0] + H+ [cytosol_0] + H2S2O3 [cytosol_0]. thiosulfate transport via ABC system (EC 3.6.3.25, 7.3.2.d), encoded by Shewanella_baltica_S5_bc05__testmultiplegenomes.RAST.CDS.3435 or Shewanella_baltica_S5_bc05__testmultiplegenomes.RAST.CDS.3432.
- H+ [extracellular_0] + L-Tyrosine [extracellular_0] ⇌ H+ [cytosol_0] + L-Tyrosine [cytosol_0]. TYRt6 (EC 2.A.3.1.-), encoded by Shewanella_baltica_S5_bc05__testmultiplegenomes.RAST.CDS.2513 or Shewanella_baltica_S5_bc05__testmultiplegenomes.RAST.CDS.925.
- H+ [extracellular_0] + K+ [cytosol_0] → H+ [cytosol_0] + K+ [extracellular_0]. potassium transport out via proton antiport (EC 2.A.37.-.-), encoded by Shewanella_baltica_S5_bc05__testmultiplegenomes.RAST.CDS.3908.
- H2O [cytosol_0] + ATP [cytosol_0] + Vitamin B12 [extracellular_0] → ADP [cytosol_0] + Phosphate [cytosol_0] + H+ [cytosol_0] + Vitamin B12 [cytosol_0]. Vitamin ABC transport, encoded by Shewanella_baltica_S5_bc05__testmultiplegenomes.RAST.CDS.3516.
- H+ [extracellular_0] + Choline [extracellular_0] ⇌ H+ [cytosol_0] + Choline [cytosol_0]. choline transport via proton symport (periplasm), encoded by Shewanella_baltica_S5_bc05__testmultiplegenomes.RAST.CDS.1576.
- H+ [extracellular_0] + Uracil [extracellular_0] ⇌ H+ [cytosol_0] + Uracil [cytosol_0]. Uracil permease (EC 2.A.40.-.-), encoded by Shewanella_baltica_S5_bc05__testmultiplegenomes.RAST.CDS.1884 or Shewanella_baltica_S5_bc05__testmultiplegenomes.RAST.CDS.1884.
- H2O [cytosol_0] + ATP [cytosol_0] + L-Glutamine [extracellular_0] → ADP [cytosol_0] + Phosphate [cytosol_0] + L-Glutamine [cytosol_0] + H+ [cytosol_0]. ATP phosphohydrolase polar amino acid importing (EC 3.6.3.21, 7.4.2.1), encoded by Shewanella_baltica_S5_bc05__testmultiplegenomes.RAST.CDS.3552 or Shewanella_baltica_S5_bc05__testmultiplegenomes.RAST.CDS.3550.
- H+ [extracellular_0] + L-Glutamine [extracellular_0] ⇌ L-Glutamine [cytosol_0] + H+ [cytosol_0]. L-glutamine reversible transport via proton symport, encoded by unknown gene.
- H+ [extracellular_0] + ocdca [extracellular_0] ⇌ H+ [cytosol_0] + ocdca [cytosol_0]. Octadecanoate transport via proton symport, encoded by Shewanella_baltica_S5_bc05__testmultiplegenomes.RAST.CDS.4223 or Shewanella_baltica_S5_bc05__testmultiplegenomes.RAST.CDS.2866.
- Methanol [extracellular_0] ⇌ Methanol [cytosol_0]. Methanol diffusion, encoded by unknown gene.
- K+ [cytosol_0] → K+ [extracellular_0]. Potassium uptake (EC 1.A.1.-.-), encoded by Shewanella_baltica_S5_bc05__testmultiplegenomes.RAST.CDS.548 or Shewanella_baltica_S5_bc05__testmultiplegenomes.RAST.CDS.4148.
- H+ [extracellular_0] + L-Malate [extracellular_0] ⇌ H+ [cytosol_0] + L-Malate [cytosol_0]. Maltose permease MAL31 (EC 2.A.56.-.-), encoded by Shewanella_baltica_S5_bc05__testmultiplegenomes.RAST.CDS.4346 or Shewanella_baltica_S5_bc05__testmultiplegenomes.RAST.CDS.3926.
- L-Lysine [cytosol_0] + H+ [extracellular_0] ⇌ L-Lysine [extracellular_0] + H+ [cytosol_0]. L lysine transport out via proton antiport reversible, encoded by Shewanella_baltica_S5_bc05__testmultiplegenomes.RAST.CDS.2459 or Shewanella_baltica_S5_bc05__testmultiplegenomes.RAST.CDS.3467 or Shewanella_baltica_S5_bc05__testmultiplegenomes.RAST.CDS.2084 or Shewanella_baltica_S5_bc05__testmultiplegenomes.RAST.CDS.2723 or Shewanella_baltica_S5_bc05__testmultiplegenomes.RAST.CDS.1560.
- H+ [extracellular_0] + Adenine [extracellular_0] ⇌ H+ [cytosol_0] + Adenine [cytosol_0]. adenine transport in via proton symport, encoded by Shewanella_baltica_S5_bc05__testmultiplegenomes.RAST.CDS.2845.
- H2O [cytosol_0] + ATP [cytosol_0] + Calomide [extracellular_0] → ADP [cytosol_0] + Phosphate [cytosol_0] + H+ [cytosol_0] + Calomide [cytosol_0]. Adenosylcobalamin transport via ABC system (periplasm) (EC 3.6.3.33), encoded by Shewanella_baltica_S5_bc05__testmultiplegenomes.RAST.CDS.3516.
- Pyridoxal [extracellular_0] ⇌ Pyridoxal [cytosol_0]. Pyridoxal transport, encoded by unknown gene.
- H+ [extracellular_0] + Folate [extracellular_0] ⇌ Folate [cytosol_0] + H+ [cytosol_0]. folate transport via proton simport, encoded by unknown gene.
- L-Asparagine [extracellular_0] + H+ [extracellular_0] ⇌ H+ [cytosol_0] + L-Asparagine [cytosol_0]. L-asparagine transport in via proton symport, encoded by unknown gene.
- L-Leucine [extracellular_0] + H+ [extracellular_0] ⇌ H+ [cytosol_0] + L-Leucine [cytosol_0]. Branched chain amino acid:H+ symporter (Leucine), encoded by unknown gene.
- H+ [extracellular_0] + L-Phenylalanine [extracellular_0] ⇌ L-Phenylalanine [cytosol_0] + H+ [cytosol_0]. PHEt6 (EC 2.A.3.1.-), encoded by unknown gene.
- Thiamin [extracellular_0] + H+ [extracellular_0] ⇌ Thiamin [cytosol_0] + H+ [cytosol_0]. Thiamine transporter, encoded by unknown gene.
- Riboflavin [extracellular_0] + H+ [extracellular_0] ⇌ Riboflavin [cytosol_0] + H+ [cytosol_0]. riboflavin transport in via proton symport, encoded by unknown gene.
- BIOT [extracellular_0] + H+ [extracellular_0] ⇌ H+ [cytosol_0] + BIOT [cytosol_0]. Biotin uptake, encoded by unknown gene.
- L-Valine [extracellular_0] + H+ [extracellular_0] ⇌ H+ [cytosol_0] + L-Valine [cytosol_0]. L-valine transport in via proton symport, encoded by unknown gene.
- H+ [extracellular_0] + S-Adenosyl-L-methionine [extracellular_0] ⇌ S-Adenosyl-L-methionine [cytosol_0] + H+ [cytosol_0]. S adenosylmethionine permease SAM3, encoded by unknown gene.
- H+ [extracellular_0] + L-Cysteine [extracellular_0] → H+ [cytosol_0] + L-Cysteine [cytosol_0]. L-cysteine reversible transport via proton symport, encoded by unknown gene.
- L-Isoleucine [extracellular_0] + H+ [extracellular_0] ⇌ L-Isoleucine [cytosol_0] + H+ [cytosol_0]. Branched chain amino acid:H+ symporter (Isoleucine), encoded by unknown gene.
- H+ [extracellular_0] + L-Histidine [extracellular_0] ⇌ H+ [cytosol_0] + L-Histidine [cytosol_0]. HISt2, encoded by unknown gene.
- Niacin [extracellular_0] ⇌ Niacin [cytosol_0]. Nicotinate transport Plasma membrane, encoded by unknown gene.
- H+ [extracellular_0] + L-Methionine [extracellular_0] → H+ [cytosol_0] + L-Methionine [cytosol_0]. L-methionine reversible transport via proton symport, encoded by unknown gene.
- Glycine [extracellular_0] + H+ [extracellular_0] ⇌ H+ [cytosol_0] + Glycine [cytosol_0]. glycine transport in/out via proton symport (EC 2.A.3.1.-), encoded by unknown gene.
- L-Threonine [extracellular_0] + H+ [extracellular_0] ⇌ L-Threonine [cytosol_0] + H+ [cytosol_0]. THRt2, encoded by unknown gene.
- PAN [extracellular_0] + H+ [extracellular_0] ⇌ H+ [cytosol_0] + PAN [cytosol_0]. Pantothenate reversible transport via proton symport, encoded by unknown gene.
- H2O [cytosol_0] + ATP [cytosol_0] + Cu2+ [cytosol_0] → ADP [cytosol_0] + Phosphate [cytosol_0] + Cu2+ [extracellular_0] + H+ [cytosol_0]. Copper transporting ATPase (EC 3.6.3.-, 3.6.3.4, 3.A.3.-.-), encoded by Shewanella_baltica_S5_bc05__testmultiplegenomes.RAST.CDS.2188 or Shewanella_baltica_S5_bc05__testmultiplegenomes.RAST.CDS.4029 or Shewanella_baltica_S5_bc05__testmultiplegenomes.RAST.CDS.3991 or Shewanella_baltica_S5_bc05__testmultiplegenomes.RAST.CDS.1527.
- H2O [cytosol_0] + ATP [cytosol_0] + Cu2+ [extracellular_0] → ADP [cytosol_0] + Phosphate [cytosol_0] + Cu2+ [cytosol_0] + H+ [cytosol_0]. Copper transport via ABC system, encoded by Shewanella_baltica_S5_bc05__testmultiplegenomes.RAST.CDS.1527 or Shewanella_baltica_S5_bc05__testmultiplegenomes.RAST.CDS.3991 or Shewanella_baltica_S5_bc05__testmultiplegenomes.RAST.CDS.2188 or Shewanella_baltica_S5_bc05__testmultiplegenomes.RAST.CDS.4029.
- L-Proline [extracellular_0] + Na+ [extracellular_0] ⇌ L-Proline [cytosol_0] + Na+ [cytosol_0]. Na plus Proline L symporter, encoded by Shewanella_baltica_S5_bc05__testmultiplegenomes.RAST.CDS.4612 or Shewanella_baltica_S5_bc05__testmultiplegenomes.RAST.CDS.2865.
- L-Proline [cytosol_0] + H+ [cytosol_0] → H+ [extracellular_0] + L-Proline [extracellular_0]. L-proline transport in via proton symport, encoded by unknown gene.
- H2O [cytosol_0] + ATP [cytosol_0] + L-Proline [extracellular_0] → ADP [cytosol_0] + Phosphate [cytosol_0] + H+ [cytosol_0] + L-Proline [cytosol_0]. nonpolar amino acid transporting ATPase (EC 3.6.3.22), encoded by Shewanella_baltica_S5_bc05__testmultiplegenomes.RAST.CDS.2088 or (Shewanella_baltica_S5_bc05__testmultiplegenomes.RAST.CDS.2087 or Shewanella_baltica_S5_bc05__testmultiplegenomes.RAST.CDS.2086) or Shewanella_baltica_S5_bc05__testmultiplegenomes.RAST.CDS.2085.
- L-Glutamate [extracellular_0] + Na+ [extracellular_0] ⇌ L-Glutamate [cytosol_0] + Na+ [cytosol_0]. Na plus glutamate symport, encoded by Shewanella_baltica_S5_bc05__testmultiplegenomes.RAST.CDS.630 or Shewanella_baltica_S5_bc05__testmultiplegenomes.RAST.CDS.3401 or Shewanella_baltica_S5_bc05__testmultiplegenomes.RAST.CDS.2776 or Shewanella_baltica_S5_bc05__testmultiplegenomes.RAST.CDS.832.
- L-Glutamate [cytosol_0] + H+ [cytosol_0] → L-Glutamate [extracellular_0] + H+ [extracellular_0]. GLUt2, encoded by Shewanella_baltica_S5_bc05__testmultiplegenomes.RAST.CDS.2592 or Shewanella_baltica_S5_bc05__testmultiplegenomes.RAST.CDS.151 or Shewanella_baltica_S5_bc05__testmultiplegenomes.RAST.CDS.2591.
- H2O [cytosol_0] + ATP [cytosol_0] + Zn2+ [extracellular_0] → ADP [cytosol_0] + Phosphate [cytosol_0] + Zn2+ [cytosol_0] + H+ [cytosol_0]. zinc transport via ABC system (EC 3.A.1.15.-, 7.2.2.s), encoded by Shewanella_baltica_S5_bc05__testmultiplegenomes.RAST.CDS.554 or Shewanella_baltica_S5_bc05__testmultiplegenomes.RAST.CDS.555.
- Zn2+ [cytosol_0] + H+ [extracellular_0] + K+ [extracellular_0] ⇌ Zn2+ [extracellular_0] + H+ [cytosol_0] + K+ [cytosol_0]. ZN2t4, encoded by Shewanella_baltica_S5_bc05__testmultiplegenomes.RAST.CDS.3981.
- H2O [cytosol_0] + ATP [cytosol_0] + Spermidine [extracellular_0] → ADP [cytosol_0] + Phosphate [cytosol_0] + H+ [cytosol_0] + Spermidine [cytosol_0]. spermidine transport via ABC system (EC 3.6.3.31), encoded by Shewanella_baltica_S5_bc05__testmultiplegenomes.RAST.CDS.3320 and Shewanella_baltica_S5_bc05__testmultiplegenomes.RAST.CDS.3321 and Shewanella_baltica_S5_bc05__testmultiplegenomes.RAST.CDS.3322.
- Spermidine [cytosol_0] + H+ [extracellular_0] ⇌ H+ [cytosol_0] + Spermidine [extracellular_0]. spermidine transport in via proton antiport, encoded by unknown gene.
- H2O [cytosol_0] + ATP [cytosol_0] + Mg [extracellular_0] → ADP [cytosol_0] + Phosphate [cytosol_0] + H+ [cytosol_0] + Mg [cytosol_0]. Mg2 plus importing ATPase (EC 3.6.3.2, 7.2.2.m), encoded by unknown gene.
- Mg [cytosol_0] ⇌ Mg [extracellular_0]. magnesium transport in/out via permease (no H+) (EC 1.A.35.-.-), encoded by Shewanella_baltica_S5_bc05__testmultiplegenomes.RAST.CDS.2598 or Shewanella_baltica_S5_bc05__testmultiplegenomes.RAST.CDS.648.